One subsystem of ecoli_k12_genome (kshitijtandon/fisabio-gapseq-workshop), a genome-scale metabolic model of an organism or community that the file does not name: 5 reactions and 20 genes.

- H2O + ATP → Phosphate + H+ + ADP in the cytosol. ATP phosphohydrolase (protein-secreting) (EC 7.1.2.2, 3.6.3.14), encoded by (NP_414796.2 or NP_415376.4 or NP_415644.1 or NP_416917.1) and (NP_414982.1 or NP_414983.1 or NP_415434.1 or NP_418190.1 or NP_418194.1) and NP_415284.1 and (NP_415286.1 or NP_418181.1) and NP_415406.1 and NP_415407.1 and NP_418187.1 and NP_418188.1 and NP_418189.1 and NP_418191.1.
- H2O + UDP-N-acetylglucosamine → UDP + N-Acetyl-D-mannosamine in the cytosol. UDP-N-acetyl-D-glucosamine 2-epimerase (EC 5.1.3.14), encoded by YP_026253.1.
- UDP-N-acetylglucosamine ⇌ UDP-N-acetyl-D-mannosamine in the cytosol. UDP-N-acetyl-D-glucosamine 2-epimerase (EC 5.1.3.14), encoded by YP_026253.1.
- H2O + UDP-N-acetyl-D-mannosamine → UDP + N-Acetyl-D-mannosamine in the cytosol. N-acetyl-D-mannosamine N-acetylmannosaminohydrolase (EC 5.1.3.14), encoded by YP_026253.1.
- UDP-N-acetylglucosamine + Undecaprenylphosphate ⇌ UMP + Undecaprenyl diphospho N-acetyl-glucosamine in the cytosol. UDP-N-acetyl-D-glucosamine:undecaprenyl-phosphate N-acetyl-D-glucosamine phosphotransferase (EC 2.7.8.33), encoded by NP_418231.1.

Genes: NP_414796.2, NP_415376.4, NP_415644.1, NP_416917.1, NP_414982.1, NP_414983.1, NP_415434.1, NP_418190.1, NP_418194.1, NP_415284.1, NP_415286.1, NP_418181.1, NP_415406.1, NP_415407.1, NP_418187.1, NP_418188.1, NP_418189.1, NP_418191.1, YP_026253.1, NP_418231.1

Subsystem: poly(ribitol phosphate) wall teichoic acid biosynthesis II (S. aureus)